One subsystem of reduced_model_S18 (LewisLabUCSD/iCHO3K), a genome-scale metabolic model of an organism or community that the file does not name: 1287 reactions and 130 genes (part 5 of 7).

763. Very-Long-Chain 3-Oxoacyl Coenzyme A Reductase
   H+ + NADPH + 3-oxo-hexacosenoyl coenzyme a => NADP+ + 3(s)-hydroxy-hexacosenoyl coenzyme a  (cytosol)
   Genes: Hsd17b12

764. Very-Long-Chain (3R)-3-Hydroxyacyl Coenzyme A Dehydratase
   3(s)-hydroxy-hexacosenoyl coenzyme a => h2o + trans,cis-2,17-hexacosadienoyl coenzyme a  (cytosol)
   Genes: Hacd3 or Higd2a or Hacd1 or Hacd4 or Hacd2

765. Very-Long-Chain Enoyl Coenzyme A Reductase
   H+ + NADPH + trans,cis-2,17-hexacosadienoyl coenzyme a => NADP+ + 17z-hexacosenoyl coenzyme a  (cytosol)
   Genes: Tecr or Tecrl

766. Long-Chain-Fatty-Acid Coenzyme A Ligase
   atp c10h12n5o13p3 + CoA + 17z-hexacosenoic acid <=> amp c10h12n5o7p + diphosphate + 17z-hexacosenoyl coenzyme a  (cytosol)
   Genes: Acsl4 or Acsbg1 or Acsl3 or Acsbg2 or Slc27a2 or Acsl1 or Acsl6 or Acsl5

767. Palmitoyl Coenzyme A Hydrolase
   h2o + 17z-hexacosenoyl coenzyme a => H+ + CoA + 17z-hexacosenoic acid  (cytosol)
   Genes: LOC100753222 or LOC100753824 or Acot7 or Baat or LOC100756541 or Them5 or Them4 or LOC100772859 or LOC100773433 or LOC118238884

768. Very-Long-Chain 3-Oxoacyl Coenzyme A Synthase
   H+ + malonyl coa c24h33n7o19p3s + 6Z,9Z-octadecadienoyl-CoA => co2 + CoA + 3-oxo-eicosadienoyl coenzyme a  (cytosol)
   Genes: Elovl5 or Elovl1 or Elovl4 or Elovl3 or Elovl7 or LOC100763438 or Elovl2

769. Very-Long-Chain 3-Oxoacyl Coenzyme A Reductase
   H+ + NADPH + 3-oxo-eicosadienoyl coenzyme a => NADP+ + 3(s)-hydroxy-3-oxo-eicosadienoyl coenzyme a  (cytosol)
   Genes: Hsd17b12

770. Very-Long-Chain (3R)-3-Hydroxyacyl Coenzyme A Dehydratase
   3(s)-hydroxy-3-oxo-eicosadienoyl coenzyme a => h2o + trans,cis-2,8,11-eicosatrienoyl coenzyme a  (cytosol)
   Genes: Hacd3 or Higd2a or Hacd1 or Hacd4 or Hacd2

771. Very-Long-Chain Enoyl Coenzyme A Reductase
   H+ + NADPH + trans,cis-2,8,11-eicosatrienoyl coenzyme a => NADP+ + 8z,11z-eicosadienoyl coenzyme a  (cytosol)
   Genes: Tecr or Tecrl

772. Long-Chain-Fatty-Acid Coenzyme A Ligase
   atp c10h12n5o13p3 + CoA + 8z,11z-eicosadienoic acid <=> amp c10h12n5o7p + diphosphate + 8z,11z-eicosadienoyl coenzyme a  (cytosol)
   Genes: Acsl4 or Acsbg1 or Acsl3 or Acsbg2 or Slc27a2 or Acsl1 or Acsl6 or Acsl5

773. Palmitoyl Coenzyme A Hydrolase
   h2o + 8z,11z-eicosadienoyl coenzyme a => H+ + CoA + 8z,11z-eicosadienoic acid  (cytosol)
   Genes: LOC100753222 or LOC100753824 or Acot7 or Baat or LOC100756541 or Them5 or Them4 or LOC100772859 or LOC100773433 or LOC118238884

774. HMR 2365
   H+ + o2 + NADPH + 8z,11z-eicosadienoyl coenzyme a => 2 h2o + NADP+ + 5z,8z,11z-eicosatrienoyl coenzyme a  (cytosol)
   Genes: Fads2 or Fads1 or Fads3

775. Long-Chain-Fatty-Acid Coenzyme A Ligase
   atp c10h12n5o13p3 + CoA + 5z,8z,11z-eicosatrienoic acid <=> amp c10h12n5o7p + H+ + diphosphate + 5z,8z,11z-eicosatrienoyl coenzyme a  (cytosol)
   Genes: Acsl4 or Acsbg1 or Acsl3 or Acsbg2 or Slc27a2 or Acsl1 or Acsl6 or Acsl5

776. Palmitoyl Coenzyme A Hydrolase
   h2o + 5z,8z,11z-eicosatrienoyl coenzyme a => CoA + 5z,8z,11z-eicosatrienoic acid  (cytosol)
   Genes: LOC100753222 or LOC100753824 or Acot7 or Baat or LOC100756541 or Them5 or Them4 or LOC100772859 or LOC100773433 or LOC118238884

777. Very-Long-Chain 3-Oxoacyl Coenzyme A Synthase
   H+ + malonyl coa c24h33n7o19p3s + cis,cis-11,14-eicosadienoyl-coa => co2 + CoA + 3-oxodocasa-cis,cis-13,16-dienoyl coenzyme a  (cytosol)
   Genes: Elovl5 or Elovl1 or Elovl4 or Elovl3 or Elovl7 or LOC100763438 or Elovl2

778. Very-Long-Chain 3-Oxoacyl Coenzyme A Reductase
   H+ + NADPH + 3-oxodocasa-cis,cis-13,16-dienoyl coenzyme a => NADP+ + (3s)-hydroxy-docasa-cis,cis-13,16-dienoyl coenzyme a  (cytosol)
   Genes: Hsd17b12

779. Very-Long-Chain (3R)-3-Hydroxyacyl Coenzyme A Dehydratase
   (3s)-hydroxy-docasa-cis,cis-13,16-dienoyl coenzyme a => h2o + trans,cis,cis-2,13,16-docasatrienoyl coenzyme a  (cytosol)
   Genes: Hacd3 or Higd2a or Hacd1 or Hacd4 or Hacd2

780. Very-Long-Chain Enoyl Coenzyme A Reductase
   H+ + NADPH + trans,cis,cis-2,13,16-docasatrienoyl coenzyme a => NADP+ + 13z,16z-docosadienoyl coenzyme a  (cytosol)
   Genes: Tecr or Tecrl

781. Long-Chain-Fatty-Acid Coenzyme A Ligase
   atp c10h12n5o13p3 + CoA + 13z,16z-docosadienoic acid <=> amp c10h12n5o7p + diphosphate + 13z,16z-docosadienoyl coenzyme a  (cytosol)
   Genes: Acsl4 or Acsbg1 or Acsl3 or Acsbg2 or Slc27a2 or Acsl1 or Acsl6 or Acsl5

782. Palmitoyl Coenzyme A Hydrolase
   h2o + 13z,16z-docosadienoyl coenzyme a => H+ + CoA + 13z,16z-docosadienoic acid  (cytosol)
   Genes: LOC100753222 or LOC100753824 or Acot7 or Baat or LOC100756541 or Them5 or Them4 or LOC100772859 or LOC100773433 or LOC118238884

783. b-ketoacyl synthetase (palmitate, n-C16:0), EC 2.3.1.41, 2.3.1.85
   20 H+ + 14 NADPH + acetyl-coa + 7 malonyl coa c24h33n7o19p3s => 6 h2o + 7 co2 + 14 NADP+ + 8 CoA + hexadecanoate (n-c16:0)  (cytosol)
   Genes: Fasn or (Fasn and LOC100763438) or Elovl5 or Elovl2

784. C160 fatty acid activation
   atp c10h12n5o13p3 + CoA + hexadecanoate (n-c16:0) => amp c10h12n5o7p + diphosphate + palmitoyl-coa (n-c16:0coa)  (cytosol)
   Genes: Acsl1 or Acsl3 or Acsbg1 or Acsl4 or Acsl6 or LOC100772169 or Acsbg2 or Acsl5 or LOC100773414 or Slc27a3

785. acyl-CoA thioesterase (C16:0)
   h2o + palmitoyl-coa (n-c16:0coa) => H+ + CoA + hexadecanoate (n-c16:0)  (cytosol)
   Genes: Acot7 or Acot11 or Acot13 or Acot12 or Them4

786. Stearoyl Coenzyme A 9-Desaturase
   H+ + o2 + NADPH + palmitoyl-coa (n-c16:0coa) => 2 h2o + NADP+ + 7z-hexadecenoyl coenzyme a  (cytosol)
   Genes: LOC100750890 or Scd5

787. Long-Chain-Fatty-Acid Coenzyme A Ligase
   atp c10h12n5o13p3 + CoA + 7z-hexadecenoic acid <=> amp c10h12n5o7p + diphosphate + 7z-hexadecenoyl coenzyme a  (cytosol)
   Genes: Acsl4 or Acsbg1 or Acsl3 or Acsbg2 or Slc27a2 or Acsl1 or Acsl6 or Acsl5

788. Palmitoyl Coenzyme A Hydrolase
   h2o + 7z-hexadecenoyl coenzyme a => H+ + CoA + 7z-hexadecenoic acid  (cytosol)
   Genes: LOC100753222 or LOC100753824 or Acot7 or Baat or LOC100756541 or Them5 or Them4 or LOC100772859 or LOC100773433 or LOC118238884

789. Malonyl-CoA-ACP transacylase, EC 2.3.1.-, 2.3.1.0, 2.3.1.39
   acyl carrier protein + malonyl coa c24h33n7o19p3s <=> CoA + malonyl-[acyl-carrier protein]  (cytosol)
   Genes: Fasn

790. Fatty-Acid Synthase
   H+ + malonyl-[acyl-carrier protein] + propanoyl-acp => co2 + acyl carrier protein + 3-oxopentanoyl-acp  (cytosol)
   Genes: Fasn

791. Fatty-Acid Synthase
   propanoyl-coa + acyl carrier protein => CoA + propanoyl-acp  (cytosol)
   Genes: Fasn

792. Fatty-Acid Synthase
   H+ + NADPH + 3-oxopentanoyl-acp => NADP+ + 3-hydroxypentanoyl-acp  (cytosol)
   Genes: Fasn

793. Fatty-Acid Synthase
   3-hydroxypentanoyl-acp => h2o + (2e)-pentenoyl-acp  (cytosol)
   Genes: Fasn

794. Fatty-Acid Synthase
   H+ + NADPH + (2e)-pentenoyl-acp => NADP+ + pentanoyl-acp  (cytosol)
   Genes: Fasn

795. Fatty-Acid Synthase
   H+ + malonyl-[acyl-carrier protein] + pentanoyl-acp => co2 + acyl carrier protein + 3-oxoheptanoyl-acp  (cytosol)
   Genes: Fasn

796. Fatty-Acid Synthase
   H+ + NADPH + 3-oxoheptanoyl-acp => NADP+ + 3-hydroxyheptanoyl-acp  (cytosol)
   Genes: Fasn

797. Fatty-Acid Synthase
   3-hydroxyheptanoyl-acp => h2o + (2e)-heptenoyl-acp  (cytosol)
   Genes: Fasn

798. Fatty-Acid Synthase
   H+ + NADPH + (2e)-heptenoyl-acp => NADP+ + heptanoyl-acp  (cytosol)
   Genes: Fasn

799. Fatty-Acid Synthase
   H+ + malonyl-[acyl-carrier protein] + heptanoyl-acp => co2 + acyl carrier protein + 3-oxononanoyl-acp  (cytosol)
   Genes: Fasn

800. Fatty-Acid Synthase
   H+ + NADPH + 3-oxononanoyl-acp => NADP+ + 3-hydroxynonanoyl-acp  (cytosol)
   Genes: Fasn

801. Fatty-Acid Synthase
   3-hydroxynonanoyl-acp => h2o + (2e)-nonenoyl-acp  (cytosol)
   Genes: Fasn

802. Fatty-Acid Synthase
   H+ + NADPH + (2e)-nonenoyl-acp => NADP+ + nonanoyl-acp  (cytosol)
   Genes: Fasn

803. Fatty-Acid Synthase
   H+ + malonyl-[acyl-carrier protein] + nonanoyl-acp => co2 + acyl carrier protein + 3-oxoundecanoyl-acp  (cytosol)
   Genes: Fasn

804. Fatty-Acid Synthase
   H+ + NADPH + 3-oxoundecanoyl-acp => NADP+ + 3-hydroxyundecanoyl-acp  (cytosol)
   Genes: Fasn

805. Fatty-Acid Synthase
   3-hydroxyundecanoyl-acp => h2o + (2e)-undecenoyl-acp  (cytosol)
   Genes: Fasn

806. Fatty-Acid Synthase
   H+ + NADPH + (2e)-undecenoyl-acp => NADP+ + undecanoyl-acp  (cytosol)
   Genes: Fasn

807. Fatty-Acid Synthase
   H+ + malonyl-[acyl-carrier protein] + undecanoyl-acp => co2 + acyl carrier protein + 3-oxotridecanoyl-acp  (cytosol)
   Genes: Fasn

808. Fatty-Acid Synthase
   H+ + NADPH + 3-oxotridecanoyl-acp => NADP+ + 3-hydroxytridecanoyl-acp  (cytosol)
   Genes: Fasn

809. Fatty-Acid Synthase
   3-hydroxytridecanoyl-acp => h2o + (2e)-tridecenoyl-acp  (cytosol)
   Genes: Fasn

810. Fatty-Acid Synthase
   H+ + NADPH + (2e)-tridecenoyl-acp => NADP+ + tridecanoyl-acp  (cytosol)
   Genes: Fasn

811. Oleoyl-[Acyl-Carrier-Protein] Hydrolase
   h2o + tridecanoyl-acp => tridecanoic acid + acyl carrier protein  (cytosol)
   Genes: Olah or Fasn

812. Fatty-Acid Synthase
   H+ + malonyl-[acyl-carrier protein] + tridecanoyl-acp => co2 + acyl carrier protein + 3-oxopentadecanoyl-acp  (cytosol)
   Genes: Fasn

813. Fatty-Acid Synthase
   H+ + NADPH + 3-oxopentadecanoyl-acp => NADP+ + 3-hydroxypentadecanoyl-acp  (cytosol)
   Genes: Fasn

814. Fatty-Acid Synthase
   3-hydroxypentadecanoyl-acp => h2o + (2e)-pentadecenoyl-acp  (cytosol)
   Genes: Fasn

815. Fatty-Acid Synthase
   H+ + NADPH + (2e)-pentadecenoyl-acp => NADP+ + pentadecanoyl-acp  (cytosol)
   Genes: Fasn

816. Oleoyl-[Acyl-Carrier-Protein] Hydrolase
   h2o + pentadecanoyl-acp => pentadecanoate c150 c15h29o2 + acyl carrier protein  (cytosol)
   Genes: Olah or Fasn

817. fatty-acid--CoA ligase
   atp c10h12n5o13p3 + CoA + pentadecanoate c150 c15h29o2 => amp c10h12n5o7p + diphosphate + pentadecanoyl coenzyme a  (cytosol)
   Genes: Acsl3

818. Palmitoyl Coenzyme A Hydrolase
   h2o + pentadecanoyl coenzyme a => H+ + CoA + pentadecanoate c150 c15h29o2  (cytosol)
   Genes: LOC100753222 or LOC100753824 or Acot7 or Baat or LOC100756541 or Them5 or Them4 or LOC100772859 or LOC100773433 or LOC118238884

819. Fatty-Acid Synthase
   H+ + malonyl-[acyl-carrier protein] + pentadecanoyl-acp => co2 + acyl carrier protein + 3-oxoheptadecanoyl-acp  (cytosol)
   Genes: Fasn

820. Fatty-Acid Synthase
   H+ + NADPH + 3-oxoheptadecanoyl-acp => NADP+ + 3-hydroxyheptadecanoyl-acp  (cytosol)
   Genes: Fasn

821. Fatty-Acid Synthase
   3-hydroxyheptadecanoyl-acp => h2o + (2e)-heptadecenoyl-acp  (cytosol)
   Genes: Fasn

822. Fatty-Acid Synthase
   H+ + NADPH + (2e)-heptadecenoyl-acp => NADP+ + heptadecanoyl-acp  (cytosol)
   Genes: Fasn

823. Oleoyl-[Acyl-Carrier-Protein] Hydrolase
   h2o + heptadecanoyl-acp => heptadecanoate c170 c17h33o2 + acyl carrier protein  (cytosol)
   Genes: Olah or Fasn

824. fatty-acid--CoA ligase
   atp c10h12n5o13p3 + CoA + heptadecanoate c170 c17h33o2 => amp c10h12n5o7p + diphosphate + heptadecanoyl coa  (cytosol)
   Genes: Acsl1 or Acsl3 or Acsbg1 or Acsl4 or Acsl6 or LOC100772169 or Acsbg2 or Acsl5 or LOC100773414 or Slc27a3

825. Palmitoyl Coenzyme A Hydrolase
   h2o + heptadecanoyl coa => H+ + CoA + heptadecanoate c170 c17h33o2  (cytosol)
   Genes: LOC100753222 or LOC100753824 or Acot7 or Baat or LOC100756541 or Them5 or Them4 or LOC100772859 or LOC100773433 or LOC118238884

826. RE3103
   H+ + gamma-linolenoyl-coa + malonyl coa c24h33n7o19p3s => co2 + CoA + 3-oxo-dihomo-gama-linolenoyl-coa  (cytosol)
   Genes: Elovl4 or LOC100763438 or Elovl5 or Elovl2

827. RE3161
   H+ + linoleic coenzyme a + malonyl coa c24h33n7o19p3s => co2 + CoA + 3-oxoeicosa-cis,cis-11,14-dienoyl-coa  (cytosol)
   Genes: Elovl4 or LOC100763438 or Elovl5 or Elovl2

828. RE3162
   H+ + NADPH + 3-oxoeicosa-cis,cis-11,14-dienoyl-coa <=> NADP+ + (3s)-hydroxy-eicosa-cis,cis-11,14-dienoyl coenzyme a  (cytosol)

829. RE3163
   (3s)-hydroxy-eicosa-cis,cis-11,14-dienoyl coenzyme a <=> h2o + trans,cis,cis-2,11,14-eicosatrienoyl-coa  (cytosol)

830. Hydrolysis of Trans, Cis, Cis-2, 11, 14-Eicosatrienoyl Coenzyme A to Trans, Cis, Cis-2, 11, 14-Eicosatrienoic Acid
   h2o + trans,cis,cis-2,11,14-eicosatrienoyl-coa => H+ + CoA + trans,cis,cis-2,11,14-eicosatrienoic acid  (cytosol)
   Genes: LOC100753824 or Acot7 or Acot11 or Acot13

831. RE3165
   H+ + dihomo-gamma-linolenyl coenzyme a + malonyl coa c24h33n7o19p3s => co2 + CoA + 3-oxo-docosa-cis,cis,cis-10,13,16-trienoyl-coa  (cytosol)
   Genes: Elovl4 or LOC100763438 or Elovl5 or Elovl2

832. RE3166
   H+ + NADPH + 3-oxo-docosa-cis,cis,cis-10,13,16-trienoyl-coa <=> NADP+ + 3(s)-hydroxy-10,13,16-all-cis-docosatrienoyl-coa  (cytosol)

833. RE3167
   3(s)-hydroxy-10,13,16-all-cis-docosatrienoyl-coa <=> h2o + trans,cis,cis,cis-2,10,13,16-docosatetraenoyl-coa  (cytosol)

834. RE3168
   H+ + NADPH + trans,cis,cis,cis-2,10,13,16-docosatetraenoyl-coa <=> NADP+ + cis,cis,cis-10,13,16-docosatrienoyl-coa  (cytosol)

835. Long-Chain-Fatty-Acid Coenzyme A Ligase
   atp c10h12n5o13p3 + CoA + 10z,13z,16z-docosatriynoic acid <=> amp c10h12n5o7p + diphosphate + cis,cis,cis-10,13,16-docosatrienoyl-coa  (cytosol)
   Genes: Acsl4 or Acsbg1 or Acsl3 or Acsbg2 or Slc27a2 or Acsl1 or Acsl6 or Acsl5

836. Palmitoyl Coenzyme A Hydrolase
   h2o + cis,cis,cis-10,13,16-docosatrienoyl-coa => H+ + CoA + 10z,13z,16z-docosatriynoic acid  (cytosol)
   Genes: LOC100753222 or LOC100753824 or Acot7 or Baat or LOC100756541 or Them5 or Them4 or LOC100772859 or LOC100773433 or LOC118238884

837. RE3224
   H+ + octadecenoyl-coa (n-c18:1coa) + malonyl coa c24h33n7o19p3s => co2 + CoA + (11Z)-3-oxoicosa-11-enoyl-CoA  (cytosol)
   Genes: Elovl4 or LOC100763438 or Elovl5 or Elovl2

838. RE3227
   H+ + NADPH + (11Z)-3-oxoicosa-11-enoyl-CoA <=> NADP+ + 3(s)-hydroxy-11-cis-eicosenoyl-coa  (cytosol)

839. RE3228
   3(s)-hydroxy-11-cis-eicosenoyl-coa <=> h2o + trans,cis-2,11-eicosadienoyl-coa  (cytosol)

840. RE3229
   H+ + NADPH + trans,cis-2,11-eicosadienoyl-coa <=> NADP+ + 11-cis-eicosenoyl-coa  (cytosol)

841. Long-Chain-Fatty-Acid Coenzyme A Ligase
   atp c10h12n5o13p3 + CoA + 11-cis-eicosenoate <=> amp c10h12n5o7p + diphosphate + 11-cis-eicosenoyl-coa  (cytosol)
   Genes: Acsl4 or Acsbg1 or Acsl3 or Acsbg2 or Slc27a2 or Acsl1 or Acsl6 or Acsl5

842. RE3225
   H+ + malonyl coa c24h33n7o19p3s + 11-cis-eicosenoyl-coa => co2 + CoA + 3-oxo-13cis-docosenoyl-coa  (cytosol)
   Genes: Elovl4 or LOC100763438 or Elovl5 or Elovl2

843. RE3230
   H+ + NADPH + 3-oxo-13cis-docosenoyl-coa <=> NADP+ + 3(s)-hydroxy-13cis-docosenoyl-coa  (cytosol)

844. RE3231
   3(s)-hydroxy-13cis-docosenoyl-coa <=> h2o + trans,cis-2,13-docosadienoyl-coa  (cytosol)

845. RE3232
   H+ + NADPH + trans,cis-2,13-docosadienoyl-coa <=> NADP+ + Docosenoyl-CoA  (cytosol)

846. RE3226
   H+ + Docosenoyl-CoA + malonyl coa c24h33n7o19p3s => co2 + CoA + 3-oxo-cis-15-tetracosaenoyl-coa  (cytosol)
   Genes: Elovl4 or LOC100763438 or Elovl5 or Elovl2

847. RE3234
   H+ + NADPH + 3-oxo-cis-15-tetracosaenoyl-coa <=> NADP+ + 3(s)-hydroxy-cis-15-tetracosaenoyl-coa  (cytosol)

848. RE3235
   3(s)-hydroxy-cis-15-tetracosaenoyl-coa <=> h2o + trans,cis-2,15-tetracosadienoyl-coa  (cytosol)

849. RE3236
   H+ + NADPH + trans,cis-2,15-tetracosadienoyl-coa <=> NADP+ + nervonyl coenzyme a  (cytosol)

850. acyl-coenzyme A thioesterase (n-C24:1CoA)
   h2o + nervonyl coenzyme a => H+ + CoA + nervonic acid  (cytosol)
   Genes: Acot7 or Acot11 or Acot13 or LOC100773433

851. fatty-acid--CoA ligase
   atp c10h12n5o13p3 + CoA + nervonic acid => amp c10h12n5o7p + diphosphate + nervonyl coenzyme a  (cytosol)
   Genes: Slc27a1 or Slc27a2 or Slc27a3 or Slc27a4 or Slc27a5 or Slc27a6

852. acyl-coenzyme A thioesterase (n-C22:1CoA)
   h2o + Docosenoyl-CoA <=> H+ + CoA + 13z)-13-docosenoic acid  (cytosol)
   Genes: Acot7 or Acot11 or Acot13 or LOC100773433

853. fatty-acid--CoA ligase (n-C22:1)
   atp c10h12n5o13p3 + CoA + 13z)-13-docosenoic acid => amp c10h12n5o7p + diphosphate + Docosenoyl-CoA  (cytosol)
   Genes: Acsl4 or Acsbg1 or Acsl3 or Acsbg2 or Slc27a2 or Acsl1 or Acsl6 or Acsl5

854. RE3238
   h2o + 11-cis-eicosenoyl-coa <=> H+ + CoA + 11-cis-eicosenoate  (cytosol)

855. RE3241
   H+ + hexadec-2-enoyl-CoA + malonyl coa c24h33n7o19p3s => co2 + CoA + 3-oxo-(9Z)-octadecenoyl-CoA  (cytosol)
   Genes: Elovl4 or LOC100763438 or Elovl5 or Elovl2

856. RE3242
   H+ + NADPH + 3-oxo-(9Z)-octadecenoyl-CoA <=> NADP+ + (S)-3-hyroxy-(9Z)-octadecenoyl-CoA  (cytosol)

857. RE3243
   (S)-3-hyroxy-(9Z)-octadecenoyl-CoA <=> h2o + (2E,9Z)-octadecadienoyl-CoA(4-)  (cytosol)

858. RE3244
   H+ + NADPH + (2E,9Z)-octadecadienoyl-CoA(4-) <=> NADP+ + octadecenoyl-coa (n-c18:1coa)  (cytosol)

859. HMR 2359
   H+ + o2 + NADPH + octadecenoyl-coa (n-c18:1coa) => 2 h2o + NADP+ + 6Z,9Z-octadecadienoyl-CoA  (cytosol)
   Genes: Fads2 or Fads1 or Fads3

860. acyl-CoA thioesterase (C18:22)
   h2o + 6Z,9Z-octadecadienoyl-CoA => H+ + CoA + linoelaidic acid (all trans c18:2)  (cytosol)
   Genes: Acot7 or Acot11 or Acot13 or LOC100773433

861. fatty-acid--CoA ligase
   atp c10h12n5o13p3 + CoA + linoelaidic acid (all trans c18:2) => amp c10h12n5o7p + diphosphate + 6Z,9Z-octadecadienoyl-CoA  (cytosol)
   Genes: Acsl1 or Acsl3 or Acsbg1 or Acsl4 or Acsl6 or LOC100772169 or Acsbg2 or Acsl5 or LOC100773414 or Slc27a3

862. GapFill-R03778
   acetyl-coa + octenoyl coenzyme a <=> CoA + 3-oxodecanoyl-coa  (cytosol)
   Genes: Hadhb or Scp2

863. GapFill-R04743
   NAD+ + (s)-3-hydroxydecanoyl-coa <=> H+ + NADH + 3-oxodecanoyl-coa  (cytosol)
   Genes: Ehhadh or Hadha or Hadh

864. acyl-CoA dehydrogenase (n-9,C18:1)
   FAD + 9-octadecenoyl-coa; cis-9-octadecenoyl-coa => FADH2 + (2E,9Z)-octadecadienoyl-CoA(4-)  (mitochondrion)
   Genes: Acadl or Acadvl or Acad9

865. acyl-CoA dehydrogenase (n-3,C18:3)
   FAD => FADH2  (mitochondrion)
   Genes: Acadl or Acadvl or Acad9

866. acyl-CoA oxidase (n-3,C20:4)
   o2 + eicosatetranoyl-coa; (8z,11z,14z,17z)-eicosatetraenoyl-coa => hydrogen peroxide + eicosa-2e,8z,11z,14z,17z-pentaenoyl-coa  (peroxisome)
   Genes: Acox1

867. 3-hydroxyacyl-CoA dehydratase (n-3,C20:4)
   h2o + eicosa-2e,8z,11z,14z,17z-pentaenoyl-coa <=> 3(s)-hydroxy-all-cis-8,11,14,17-eicosatetraenoyl-coa  (peroxisome)
   Genes: Hsd17b4 or Ehhadh

868. 3-hydroxyacyl-CoA dehydrogenase (n-3,C20:4)
   NAD+ + 3(s)-hydroxy-all-cis-8,11,14,17-eicosatetraenoyl-coa => H+ + NADH + 3-oxo-eicosa-8,11,14,17-all-cis-tetraenoyl-coa  (peroxisome)
   Genes: Hsd17b4 or Ehhadh

869. acetyl-CoA C-acyltransferase (n-3,C20:4)
   CoA + 3-oxo-eicosa-8,11,14,17-all-cis-tetraenoyl-coa => acetyl-coa + stearidonyl coenzyme a  (peroxisome)
   Genes: LOC100754813 or LOC100753943

870. peroxisomal acyl-CoA thioesterase (C18:4)
   h2o + stearidonyl coenzyme a => H+ + CoA + stearidonic acid c18:4, n-3  (peroxisome)
   Genes: Them5 or LOC100773433

871. fatty-acid--CoA ligase (n-C18:4)
   CoA + atp c10h12n5o13p3 + stearidonic acid c18:4, n-3 => diphosphate + amp c10h12n5o7p + stearidonyl coenzyme a  (peroxisome)
   Genes: Acsl1 or Acsl3 or Acsl4 or Acsl5 or Acsl6 or Acsbg1 or Acsbg2 or LOC100773414

872. Beta Oxidation of Long Chain Fatty Acid
   5 h2o + o2 + 5 CoA + 5 NAD+ + stearidonyl coenzyme a => hydrogen peroxide + 5 H+ + 5 acetyl-coa + 5 NADH + octanoyl-coa (n-c8:0coa)  (peroxisome)
   Genes: (Acox1 and Hsd17b4 and LOC100754813) or (LOC100754813 and Acox1 and Ehhadh) or (Acox1 and LOC100754813 and Ehhadh) or (Hsd17b4 and LOC100754813 and Acox1)

873. acyl-CoA dehydrogenase (n-3,C22:5)
   clupanodonyl coa + FAD => FADH2 + 2-trans-7,10,13,16,19-all-cis-docosahexaenoyl-coa  (peroxisome)
   Genes: Acox1

874. 3-hydroxyacyl-CoA dehydratase (n-3,C22:5)
   h2o + 2-trans-7,10,13,16,19-all-cis-docosahexaenoyl-coa <=> 3(s)-hydroxy-docosa-7,10,13,16,19-all-cis-pentaenoyl-coa  (peroxisome)
   Genes: Hsd17b4 or Ehhadh

875. 3-hydroxyacyl-CoA dehydrogenase (n-3,C22:5)
   NAD+ + 3(s)-hydroxy-docosa-7,10,13,16,19-all-cis-pentaenoyl-coa => H+ + NADH + 3-oxo-docosa-7,10,13,16,19-all-cis-pentaenoyl-coa  (peroxisome)
   Genes: Hsd17b4 or Ehhadh

876. acetyl-CoA C-acyltransferase (n-3,C22:5)
   CoA + 3-oxo-docosa-7,10,13,16,19-all-cis-pentaenoyl-coa => acetyl-coa + timnodonyl coenzyme a  (peroxisome)
   Genes: LOC100754813 or LOC100753943

877. acyl-CoA oxidase (n-3,C20:5)
   o2 + timnodonyl coenzyme a => hydrogen peroxide + (2Z,5Z,8Z,11Z,14Z,17Z)-eicosahexaenoyl-CoA  (peroxisome)
   Genes: Acox1

878. 3-hydroxyacyl-CoA dehydratase (n-3,C20:5)
   h2o + (2Z,5Z,8Z,11Z,14Z,17Z)-eicosahexaenoyl-CoA <=> (S)-3-hyroxy-(5Z,8Z,11Z,14Z,17Z)-eicosapentaenoyl-CoA  (peroxisome)
   Genes: Hsd17b4 or Ehhadh

879. 3-hydroxyacyl-CoA dehydrogenase (n-3,C20:5)
   NAD+ + (S)-3-hyroxy-(5Z,8Z,11Z,14Z,17Z)-eicosapentaenoyl-CoA => H+ + NADH + 3-oxo-(5Z,8Z,11Z,14Z,17Z)-eicosapentaenoyl-CoA  (peroxisome)
   Genes: Hsd17b4 or Ehhadh

880. acetyl-CoA C-acyltransferase (n-3,C20:5)
   CoA + 3-oxo-(5Z,8Z,11Z,14Z,17Z)-eicosapentaenoyl-CoA => acetyl-coa + (3z,6z,9z,12z,15z)-octadecapentaenoyl-coa (c18:5 fatty acyl-coa, derived from c20:5)  (peroxisome)
   Genes: LOC100754813 or LOC100753943

881. Dodecenoyl-CoA isomerase (n-3,C18:5)
   (2Z,6Z,9Z,12Z,15Z)-octadecapentenoyl-CoA <=> (3z,6z,9z,12z,15z)-octadecapentaenoyl-coa (c18:5 fatty acyl-coa, derived from c20:5)  (peroxisome)
   Genes: Eci2 or Ehhadh

882. Beta oxidation of fatty acid
   h2o + CoA + NAD+ + (3z,6z,9z,12z,15z)-octadecapentaenoyl-coa (c18:5 fatty acyl-coa, derived from c20:5) => H+ + acetyl-coa + NADH + (4Z,7Z,10Z,13Z)-hexadecatetraenoyl-CoA  (peroxisome)
   Genes: Hsd17b4 or (Ehhadh and Scp2) or LOC100753943 or LOC100754813

883. Beta Oxidation of Long Chain Fatty Acid
   h2o + CoA + NAD+ + timnodonyl coenzyme a => H+ + acetyl-coa + NADH + stearidonyl coenzyme a  (peroxisome)
   Genes: (Hsd17b4 or Ehhadh) and (Scp2 or LOC100753943 or LOC100754813)

884. acyl-CoA oxidase (n-6,C24:4)
   o2 + tetracosatetraenoyl coenzyme a => hydrogen peroxide + 2-trans-9,12,15,18-all-cis-tetracosapentaenoyl-coa  (peroxisome)
   Genes: Acox1

885. 3-hydroxyacyl-CoA dehydratase (n-6,C24:4)
   h2o + 2-trans-9,12,15,18-all-cis-tetracosapentaenoyl-coa <=> 3(s)-hydroxy-tetracosa-12,15,18,21-all-cis-tetraenoyl-coa  (peroxisome)
   Genes: Hsd17b4 or Ehhadh

886. 3-hydroxyacyl-CoA dehydrogenase (n-6,C24:4)
   NAD+ + 3(s)-hydroxy-tetracosa-12,15,18,21-all-cis-tetraenoyl-coa => H+ + NADH + 3-oxo-tetracosa-9,12,15,18-all-cis-tetraenoyl-coa  (peroxisome)
   Genes: Hsd17b4 or Ehhadh

887. acetyl-CoA C-acyltransferase (n-6,C24:4)
   CoA + 3-oxo-tetracosa-9,12,15,18-all-cis-tetraenoyl-coa => acetyl-coa + adrenyl coenzyme a  (peroxisome)
   Genes: LOC100754813 or LOC100753943

888. acyl-CoA oxidase (n-6,C24:5)
   o2 + tetracosapentaenoyl coenzyme a, n-6 => hydrogen peroxide + (6Z,9Z,12Z,15Z)-tetracosahexaenoyl-CoA  (peroxisome)
   Genes: Acox1

889. 3-hydroxyacyl-CoA dehydratase (n-6,C24:5)
   h2o + (6Z,9Z,12Z,15Z)-tetracosahexaenoyl-CoA <=> (S)-3-hydroxy-(6Z,9Z,12Z,15Z,18Z)-tetracosapentaenoyl-CoA  (peroxisome)
   Genes: Hsd17b4 or Ehhadh

890. 3-hydroxyacyl-CoA dehydrogenase (n-6,C24:5)
   NAD+ + (S)-3-hydroxy-(6Z,9Z,12Z,15Z,18Z)-tetracosapentaenoyl-CoA => H+ + NADH + (6Z,9Z,12Z,15Z,18Z)-3-oxotetracosapentaenoyl-CoA(4-)  (peroxisome)
   Genes: Hsd17b4 or Ehhadh

891. acetyl-CoA C-acyltransferase (n-6,C24:5)
   CoA + (6Z,9Z,12Z,15Z,18Z)-3-oxotetracosapentaenoyl-CoA(4-) => acetyl-coa + docosa-4,7,10,13,16-pentaenoyl coenzyme a  (peroxisome)
   Genes: LOC100754813 or LOC100753943

892. acyl-CoA oxidase (n-3,C24:6)
   o2 + tetracosahexaenoyl coenzyme a => hydrogen peroxide + coa molecule that has a modified version of the same 24-carbon fatty acid, with a hydroxyl group added at the third carbon position  (peroxisome)
   Genes: Acox1

893. 3-hydroxyacyl-CoA dehydratase (n-3,C24:6)
   h2o + coa molecule that has a modified version of the same 24-carbon fatty acid, with a hydroxyl group added at the third carbon position <=> (3s)-hydroxy-tetracosa-6,9,12,15,18,21-all-cis-hexaenoyl coenzyme a  (peroxisome)
   Genes: Hsd17b4 or Ehhadh

894. 3-hydroxyacyl-CoA dehydrogenase (n-3,C24:6)
   NAD+ + (3s)-hydroxy-tetracosa-6,9,12,15,18,21-all-cis-hexaenoyl coenzyme a => H+ + NADH + 3-oxo-(6Z,9Z,12Z,15Z,18Z,21Z)-tetracosahexaenoyl-CoA  (peroxisome)
   Genes: Hsd17b4 or Ehhadh

895. acetyl-CoA C-acyltransferase (n-3,C24:6)
   CoA + 3-oxo-(6Z,9Z,12Z,15Z,18Z,21Z)-tetracosahexaenoyl-CoA => acetyl-coa + cervonyl coenzyme a  (peroxisome)
   Genes: LOC100754813 or LOC100753943

896. acyl-CoA oxidase (n-3,C22:6)
   o2 + cervonyl coenzyme a => hydrogen peroxide + (2E,4Z,7Z,10Z,13Z,16Z,19Z)-docosaheptaenoyl-coenzyme A  (peroxisome)
   Genes: Acox1

897. 3-hydroxyacyl-CoA dehydratase (n-3,C22:6)
   h2o + (2E,4Z,7Z,10Z,13Z,16Z,19Z)-docosaheptaenoyl-coenzyme A <=> 3(s)-hydroxy-docosa-7,10,13,16-all-cis-tetraenoyl-coa  (peroxisome)
   Genes: Hsd17b4 or Ehhadh

898. 3-hydroxyacyl-CoA dehydrogenase (n-3,C22:6)
   NAD+ + 3(s)-hydroxy-docosa-7,10,13,16-all-cis-tetraenoyl-coa => H+ + NADH + (7Z,10Z,13Z,16Z)-3-oxodocosatetraenoyl-CoA(4-)  (peroxisome)
   Genes: Hsd17b4 or Ehhadh

899. acetyl-CoA C-acyltransferase (n-3,C22:6)
   CoA + (7Z,10Z,13Z,16Z)-3-oxodocosatetraenoyl-CoA(4-) => acetyl-coa + timnodonyl coenzyme a  (peroxisome)
   Genes: LOC100754813 or LOC100753943

900. acyl-CoA oxidase (n-C26:0)
   o2 + hexacosanoyl coa n c260coa c47h82n7o17p3s => hydrogen peroxide + trans-2,3-dehydrohexacosanoyl-coa  (peroxisome)
   Genes: Acox1

901. 3-hydroxyacyl-CoA dehydratase (n-C26:0)
   h2o + trans-2,3-dehydrohexacosanoyl-coa <=> 3-hydroxyhexacosanoyl coa  (peroxisome)
   Genes: Hsd17b4 or Ehhadh

902. acetyl-CoA C-acyltransferase (n-C26:0)
   CoA + 3-hydroxyhexacosanoyl coa => acetyl-coa + Lignoceroyl coenzyme A  (peroxisome)
   Genes: LOC100754813 or LOC100753943

903. acyl-CoA oxidase (n-C24:0)
   o2 + Lignoceroyl coenzyme A => hydrogen peroxide + (2e)-tetracosenoyl-coa  (peroxisome)
   Genes: Acox1

904. 3-hydroxyacyl-CoA dehydratase (n-C24:0)
   h2o + (2e)-tetracosenoyl-coa <=> 3-hydroxytetracosanoyl-coa  (peroxisome)
   Genes: Hsd17b4 or Ehhadh

905. 3-hydroxyacyl-CoA dehydrogenase (n-C24:0)
   NAD+ + 3-hydroxytetracosanoyl-coa => H+ + NADH + 3-oxotetracosanoyl-coa  (peroxisome)
   Genes: Hsd17b4 or Ehhadh

906. acetyl-CoA C-acyltransferase (n-C24:0)
   CoA + 3-oxotetracosanoyl-coa => acetyl-coa + docosanoyl coenzyme a  (peroxisome)
   Genes: LOC100754813 or LOC100753943

907. acyl-CoA oxidase (n-C22:0)
   o2 + docosanoyl coenzyme a => hydrogen peroxide + (2e)-docosenoyl coenzyme a  (peroxisome)
   Genes: Acox1

908. 3-hydroxyacyl-CoA dehydratase (n-C22:0)
   h2o + (2e)-docosenoyl coenzyme a <=> 3-hydroxydocosanoyl-coa (4-)  (peroxisome)
   Genes: Hsd17b4 or Ehhadh

909. 3-hydroxyacyl-CoA dehydrogenase (n-C22:0)
   NAD+ + 3-hydroxydocosanoyl-coa (4-) => H+ + NADH + 3-oxodocosanoyl-coa(4-)  (peroxisome)
   Genes: Hsd17b4 or Ehhadh

910. acetyl-CoA C-acyltransferase (n-C22:0)
   CoA + 3-oxodocosanoyl-coa(4-) => acetyl-coa + arachidyl coenzyme a  (peroxisome)
   Genes: LOC100754813 or LOC100753943

911. acyl-CoA oxidase (n-C20:0)
   o2 + arachidyl coenzyme a => hydrogen peroxide + trans-2-icosenoyl-CoA(4-)  (peroxisome)
   Genes: Acox1

912. 3-hydroxyacyl-CoA dehydratase (n-C20:0)
   h2o + trans-2-icosenoyl-CoA(4-) <=> 3-hydroxyeicosanoyl-coa (4-)  (peroxisome)
   Genes: Hsd17b4 or Ehhadh

913. 3-hydroxyacyl-CoA dehydrogenase (n-C20:0)
   NAD+ + 3-hydroxyeicosanoyl-coa (4-) => H+ + NADH + 3-oxoicosanoyl-coa(4-)  (peroxisome)
   Genes: Hsd17b4 or Ehhadh

914. acetyl-CoA C-acyltransferase (n-C20:0)
   CoA + 3-oxoicosanoyl-coa(4-) => acetyl-coa + stearoyl-coa (n-c18:0coa)  (peroxisome)
   Genes: LOC100754813 or LOC100753943

915. acyl-CoA oxidase (n-C18:0)
   o2 + stearoyl-coa (n-c18:0coa) => hydrogen peroxide + trans-octadec-2-enoyl-coa  (peroxisome)
   Genes: Acox1

916. peroxisomal acyl-CoA thioesterase (C18:12)
   h2o + trans-octadec-2-enoyl-coa => H+ + CoA + elaidate  (peroxisome)
   Genes: Them5 or LOC100773433

917. fatty-acid--CoA ligase (n-C18:13)
   CoA + atp c10h12n5o13p3 + elaidate => diphosphate + amp c10h12n5o7p + trans-octadec-2-enoyl-coa  (peroxisome)
   Genes: Acsl1 or Acsl3 or Acsl4 or Acsl5 or Acsl6 or Acsbg1 or Acsbg2 or LOC100773414

918. 3-hydroxyacyl-CoA dehydratase (n-C18:0)
   h2o + trans-octadec-2-enoyl-coa <=> 3-hydroxyoctadecanoyl-coa(4-)  (peroxisome)
   Genes: Hsd17b4 or Ehhadh

919. 3-hydroxyacyl-CoA dehydrogenase (n-C18:0)
   NAD+ + 3-hydroxyoctadecanoyl-coa(4-) => H+ + NADH + 3-oxooctadecanoyl-coa(4-)  (peroxisome)
   Genes: Hsd17b4 or Ehhadh

920. acetyl-CoA C-acyltransferase (n-C18:0)
   CoA + 3-oxooctadecanoyl-coa(4-) => acetyl-coa + palmitoyl-coa (n-c16:0coa)  (peroxisome)
   Genes: LOC100754813 or LOC100753943

921. acyl-CoA oxidase (n-C16:0)
   o2 + palmitoyl-coa (n-c16:0coa) => hydrogen peroxide + trans-hexadec-2-enoyl-coa  (peroxisome)
   Genes: Acox1

922. 3-hydroxyacyl-CoA dehydratase (n-C16:0)
   h2o + trans-hexadec-2-enoyl-coa <=> (s)-3-hydroxyhexadecanoyl-coa  (peroxisome)
   Genes: Ehhadh

923. 3-hydroxyacyl-CoA dehydrogenase (n-C16:0)
   NAD+ + (s)-3-hydroxyhexadecanoyl-coa => H+ + NADH + 3-oxohexadecanoyl-coa  (peroxisome)
   Genes: Hsd17b4 or Ehhadh

924. acetyl-CoA C-acyltransferase (n-C16:0), EC 2.3.1.155, 2.3.1.16, 2.3.1.9
   CoA + 3-oxohexadecanoyl-coa => acetyl-coa + tetradecanoyl-coa (n-c14:0coa)  (peroxisome)
   Genes: LOC100754813 or LOC100753943

925. acyl-CoA oxidase (n-C14:0)
   o2 + tetradecanoyl-coa (n-c14:0coa) => hydrogen peroxide + (2e)-tetradecenoyl coenzyme a  (peroxisome)
   Genes: Acox3 or Acox1

926. 3-hydroxyacyl-CoA dehydratase (n-C14:0)
   h2o + (2e)-tetradecenoyl coenzyme a <=> (s)-3-hydroxytetradecanoyl-coa  (peroxisome)
   Genes: Hsd17b4 or Ehhadh

927. 3-hydroxyacyl-CoA dehydrogenase (n-C14:0)
   NAD+ + (s)-3-hydroxytetradecanoyl-coa => H+ + NADH + 3-oxotetradecanoyl-coa  (peroxisome)
   Genes: Hsd17b4 or Ehhadh

928. acetyl-CoA C-acyltransferase (n-C14:0), EC 2.3.1.16, 2.3.1.9
   CoA + 3-oxotetradecanoyl-coa => acetyl-coa + dodecanoyl-coa (n-c12:0coa)  (peroxisome)
   Genes: LOC100754813 or LOC100753943

929. acyl-CoA oxidase (n-C12:0)
   o2 + dodecanoyl-coa (n-c12:0coa) => hydrogen peroxide + trans-dodec-2-enoyl-coa  (peroxisome)
   Genes: Acox3 or Acox1

930. peroxisomal acyl-CoA thioesterase (C14:0)
   h2o + tetradecanoyl-coa (n-c14:0coa) => H+ + CoA + tetradecanoate (n-c14:0)  (peroxisome)
   Genes: Them5 or LOC100773433

931. fatty-acid--CoA ligase (n-C14:0)
   CoA + atp c10h12n5o13p3 + tetradecanoate (n-c14:0) => diphosphate + amp c10h12n5o7p + tetradecanoyl-coa (n-c14:0coa)  (peroxisome)
   Genes: Acsl3

932. peroxisomal acyl-CoA thioesterase (C16:0), EC 3.1.2.2, 3.1.2.22
   h2o + palmitoyl-coa (n-c16:0coa) => H+ + CoA + hexadecanoate (n-c16:0)  (peroxisome)
   Genes: LOC100761464 or LOC100772859 or LOC100773723 or LOC100753522 or LOC100753222 or Ppt1 or Ppt2

933. fatty-acid--CoA ligase (n-C16:0)
   CoA + atp c10h12n5o13p3 + hexadecanoate (n-c16:0) => diphosphate + amp c10h12n5o7p + palmitoyl-coa (n-c16:0coa)  (peroxisome)
   Genes: Acsl1 or Acsl3 or Acsbg1 or Acsl4 or Acsl6 or LOC100772169 or Acsbg2 or Acsl5 or LOC100773414 or Slc27a3

934. peroxisomal acyl-CoA thioesterase (C18:0)
   h2o + stearoyl-coa (n-c18:0coa) => H+ + CoA + octadecanoate (n-c18:0)  (peroxisome)
   Genes: LOC100761464 or LOC100772859 or LOC100773723 or LOC100753522 or LOC100773433 or Baat

935. fatty-acid--CoA ligase (n-C18:0)
   CoA + atp c10h12n5o13p3 + octadecanoate (n-c18:0) => diphosphate + amp c10h12n5o7p + stearoyl-coa (n-c18:0coa)  (peroxisome)
   Genes: Acsl1 or Acsl3 or Acsl4 or Acsl5 or Acsl6 or Acsbg1 or Acsbg2 or LOC100773414

936. peroxisomal acyl-CoA thioesterase (C20:0)
   h2o + arachidyl coenzyme a => H+ + CoA + arachidate  (peroxisome)
   Genes: LOC100761464 or LOC100772859 or LOC100773723 or LOC100753522 or Ppt1 or LOC100773433

937. fatty-acid--CoA ligase (n-C20:0)
   CoA + atp c10h12n5o13p3 + arachidate => diphosphate + amp c10h12n5o7p + arachidyl coenzyme a  (peroxisome)
   Genes: Acsl1 or Acsl3 or Acsl4 or Acsl5 or Acsl6 or Acsbg2 or LOC100773414

938. peroxisomal acyl-CoA thioesterase (C22:0)
   h2o + docosanoyl coenzyme a => H+ + CoA + behenate, docosanoate  (peroxisome)
   Genes: LOC100761464 or LOC100772859 or LOC100773723 or LOC100753522 or LOC100773433 or Baat

939. fatty-acid--CoA ligase (n-C22:0)
   CoA + atp c10h12n5o13p3 + behenate, docosanoate => diphosphate + amp c10h12n5o7p + docosanoyl coenzyme a  (peroxisome)
   Genes: Acsl1 or Acsl3 or Slc27a2 or Slc27a2 or Acsl4 or Acsl6 or LOC100772169 or Acsbg2 or Acsl5 or LOC100773414

940. acyl-coenzyme A thioesterase (n-C18:1CoA)
   h2o + 9-octadecenoyl-coa; cis-9-octadecenoyl-coa => H+ + CoA + octadecenoate (n-c18:1)  (cytosol)
   Genes: Acot7 or Acot11 or Acot13 or Acot12 or Them4

941. C181 fatty acid activation
   atp c10h12n5o13p3 + CoA + octadecenoate (n-c18:1) => amp c10h12n5o7p + diphosphate + octadecenoyl-coa (n-c18:1coa)  (cytosol)
   Genes: Acsl1 or Acsl3 or Acsbg1 or Acsl4 or Acsl6 or LOC100772169 or Acsbg2 or Acsl5 or LOC100773414 or Slc27a3

942. mitochondrial acyl-CoA thioesterase (C18:1)
   h2o + 9-octadecenoyl-coa; cis-9-octadecenoyl-coa => CoA + H+ + octadecenoate (n-c18:1); cis-9-octadecenoate  (mitochondrion)
   Genes: Acot7 or Acot11 or Acot13 or Them4 or Them5

943. Beta oxidation of fatty acid
   c8:1fatty acyl-carnitine, derived from c18:4 [peroxisome] => c8:1fatty acyl-carnitine, derived from c18:4 [cytosol]

944. Beta oxidation of fatty acid
   c8:1fatty acyl-carnitine, derived from c18:4 [cytosol] => c8:1fatty acyl-carnitine, derived from c18:4 [mitochondrion]
   Genes: Slc25a20

945. carnitine O-acetyltransferase, endolasmic reticulum, EC 2.3.1.7
   acetyl-coa + l-carnitine <=> CoA + o acetylcarnitine c9h17no4  (endoplasmic reticulum)
   Genes: Crat

946. fatty acyl-CoA desaturase (n-C22:5CoA -> n-C22:6CoA)
   o2 + H+ + NADH + clupanodonyl coa => 2 h2o + NAD+ + cervonyl coenzyme a  (peroxisome)
   Genes: Fads2 or Fads3

947. 2,6 dimethylheptanoyl crn transport
   2,6 dimethylheptanoyl carnitine [cytosol] => 2,6 dimethylheptanoyl carnitine [mitochondrion]
   Genes: Slc25a20

948. carnitine fatty-acyl transferase (2,6 dimethylheptanoly carnitine)
   CoA + 2,6 dimethylheptanoyl carnitine => l-carnitine + 2,6 dimethylheptanoyl-coa  (mitochondrion)
   Genes: Cpt2

949. fatty-acid--CoA ligase (n-C18:12)
   CoA + atp c10h12n5o13p3 + trans-vaccenate => diphosphate + amp c10h12n5o7p + cis-vaccenoyl CoA  (peroxisome)
   Genes: Acsl1 or Acsl3 or Acsl4 or Acsl5 or Acsl6 or Acsbg1 or Acsbg2 or LOC100773414

950. Acyl Coenzyme A Oxidase
   o2 + cis-vaccenoyl CoA => hydrogen peroxide + (2E,9Z)-octadecadienoyl-CoA(4-)  (peroxisome)
   Genes: Acox3 or Acox1

951. fatty-acid--CoA ligase (n-C20:4)
   CoA + atp c10h12n5o13p3 + arachidonic acid => diphosphate + amp c10h12n5o7p + c20:4-coa  (peroxisome)
   Genes: Acsl1 or Acsl5 or Acsl6

952. fatty-acid--CoA ligase (n-C20:5)
   CoA + atp c10h12n5o13p3 + 5,8,11,14,17-eicosapentenoic acid => diphosphate + amp c10h12n5o7p + timnodonyl coenzyme a  (peroxisome)
   Genes: Acsl1 or Acsl3 or Acsl4 or Acsl6 or Acsbg1 or Acsbg2 or LOC100773414

953. fatty-acid--CoA ligase, EC 6.2.1.24
   atp c10h12n5o13p3 + CoA + phytanic acid => amp c10h12n5o7p + diphosphate + phytanoyl-coa(4-)  (cytosol)
   Genes: Slc27a2 or Acsl1

954. fatty-acid--CoA ligase (n-C22:6)
   CoA + atp c10h12n5o13p3 + cervonic acid, c22:6 n-3 => diphosphate + amp c10h12n5o7p + cervonyl coenzyme a  (peroxisome)
   Genes: Acsl3 or Acsl1

Subsystem: FATTY ACID METABOLISM